Cardiolipin Biosynthesis CL(8:0/i-19:0/i-24:0/i-24:0) (SMP0523818)

Organism: Mus musculus
Category: Metabolite Pathway / Metabolic

Summary
Cardiolipin (CL) is an important component of the inner mitochondrial membrane where it constitutes about 20% of the total lipid composition. It is essential for the optimal function of numerous enzymes that are involved in mitochondrial energy metabolism (Wikipedia). Cardiolipin biosynthesis occurs mainly in the mitochondria, but there also exists an alternative synthesis route for CDP-diacylglycerol that takes place in the endoplasmic reticulum. This second route may supplement this pathway. All membrane-localized enzymes are coloured dark green in the image. First, dihydroxyacetone phosphate (or glycerone phosphate) from glycolysis is used by the cytosolic enzyme glycerol-3-phosphate dehydrogenase [NAD(+)] to synthesize sn-glycerol 3-phosphate. Second, the mitochondrial outer membrane enzyme glycerol-3-phosphate acyltransferase esterifies an acyl-group to the sn-1 position of sn-glycerol 3-phosphate to form 1-acyl-sn-glycerol 3-phosphate (lysophosphatidic acid or LPA). Third, the enzyme 1-acyl-sn-glycerol-3-phosphate acyltransferase converts LPA into phosphatidic acid (PA or 1,2-diacyl-sn-glycerol 3-phosphate) by esterifying an acyl-group to the sn-2 position of the glycerol backbone. PA is then transferred to the inner mitochondrial membrane to continue cardiolipin synthesis. Fourth, magnesium-dependent phosphatidate cytidylyltransferase catalyzes the conversion of PA into CDP-diacylglycerol. Fifth, CDP-diacylglycerol--glycerol-3-phosphate 3-phosphatidyltransferase synthesizes phosphatidylglycerophosphate (PGP). Sixth, phosphatidylglycerophosphatase and protein-tyrosine phosphatase dephosphorylates PGP to form phosphatidylglycerol (PG). Last, cardiolipin synthase catalyzes the synthesis of cardiolipin by transferring a phosphatidyl group from a second CDP-diacylglycerol to PG. It requires a divalent metal cation cofactor.

References
PMID 3027100, PMID 3755721, PMID 3015943, PMID 1721057, PMID 16682971, PMID 16141072